Valine, leucine and isoleucine biosynthesis - Acidithiobacillus caldus SM-1
KEGG pathway acu00290
Organism: Acidithiobacillus caldus SM-1 (Prokaryotes > Bacteria > other Pseudomonadota > Acidithiobacillus)
Derived from the reference map by orthology, which does not show that the pathway is active here.
Class: Metabolism > Amino acid metabolism

[Valine/isoleucine biosynthesis, pyruvate => valine / 2-oxobutanoate => isoleucine (module M00019, complete in this genome)]
(1) Pyruvate => (S)-2-Acetolactate. (S)-2-Acetolactate + CO2 <=> 2 Pyruvate (R00226, EC 2.2.1.6). Catalysed by acetolactate synthase I/II/III large subunit: Atc_1766; acetolactate synthase I/III small subunit: Atc_1765.
(2) (S)-2-Acetolactate <=> 3-Hydroxy-3-methyl-2-oxobutanoic acid (R05071, EC 1.1.1.86). Catalysed by ketol-acid reductoisomerase: Atc_1764.
(3) 3-Hydroxy-3-methyl-2-oxobutanoic acid <=> (R)-2,3-Dihydroxy-3-methylbutanoate. (R)-2,3-Dihydroxy-3-methylbutanoate + NADP+ <=> 3-Hydroxy-3-methyl-2-oxobutanoic acid + NADPH + H+ (R04440, EC 1.1.1.86). Catalysed by ketol-acid reductoisomerase: Atc_1764.
- Alternative to steps 2-3: (S)-2-Acetolactate => (R)-2,3-Dihydroxy-3-methylbutanoate. (R)-2,3-Dihydroxy-3-methylbutanoate + NADP+ <=> (S)-2-Acetolactate + NADPH + H+ (R04439, EC 1.1.1.86). Catalysed by ketol-acid reductoisomerase: Atc_1764.
(4) (R)-2,3-Dihydroxy-3-methylbutanoate => 3-Methyl-2-oxobutanoic acid. (R)-2,3-Dihydroxy-3-methylbutanoate <=> 3-Methyl-2-oxobutanoic acid + H2O (R04441, EC 4.2.1.9). Catalysed by dihydroxy-acid dehydratase: Atc_0816, Atc_1044.
(5) 3-Methyl-2-oxobutanoic acid => L-Valine. L-Valine + 2-Oxoglutarate <=> 3-Methyl-2-oxobutanoic acid + L-Glutamate (R01214, EC 2.6.1.42). Catalysed by branched-chain amino acid aminotransferase: Atc_1972.
(6) New starting compound: 2-Oxobutanoate => (S)-2-Aceto-2-hydroxybutanoate. Pyruvate + 2-Oxobutanoate <=> (S)-2-Aceto-2-hydroxybutanoate + CO2 (R08648, EC 2.2.1.6). Catalysed by acetolactate synthase I/II/III large subunit: Atc_1766; acetolactate synthase I/III small subunit: Atc_1765.
(7) (S)-2-Aceto-2-hydroxybutanoate <=> (R)-3-Hydroxy-3-methyl-2-oxopentanoate (R05069, EC 1.1.1.86). Catalysed by ketol-acid reductoisomerase: Atc_1764.
(8) (R)-3-Hydroxy-3-methyl-2-oxopentanoate <=> (R)-2,3-Dihydroxy-3-methylpentanoate. (R)-2,3-Dihydroxy-3-methylpentanoate + NADP+ <=> (R)-3-Hydroxy-3-methyl-2-oxopentanoate + NADPH + H+ (R05068, EC 1.1.1.86). Catalysed by ketol-acid reductoisomerase: Atc_1764.
(9) (R)-2,3-Dihydroxy-3-methylpentanoate => (S)-3-Methyl-2-oxopentanoic acid. (R)-2,3-Dihydroxy-3-methylpentanoate <=> (S)-3-Methyl-2-oxopentanoic acid + H2O (R05070, EC 4.2.1.9). Catalysed by dihydroxy-acid dehydratase: Atc_0816, Atc_1044.
(10) (S)-3-Methyl-2-oxopentanoic acid => L-Isoleucine. L-Isoleucine + 2-Oxoglutarate <=> (S)-3-Methyl-2-oxopentanoic acid + L-Glutamate (R02199, EC 2.6.1.42). Catalysed by branched-chain amino acid aminotransferase: Atc_1972.

[Leucine biosynthesis, 2-oxoisovalerate => 2-oxoisocaproate (module M00432, complete in this genome)]
(1) 3-Methyl-2-oxobutanoic acid + Acetyl-CoA => alpha-Isopropylmalate. alpha-Isopropylmalate + CoA <=> Acetyl-CoA + 3-Methyl-2-oxobutanoic acid + H2O (R01213, EC 2.3.3.13). Catalysed by 2-isopropylmalate synthase: Atc_2403.
(2) alpha-Isopropylmalate <=> (2R,3S)-3-Isopropylmalate. alpha-Isopropylmalate <=> 2-Isopropylmaleate + H2O (R03968, EC 4.2.1.33). Catalysed by 3-isopropylmalate/(R)-2-methylmalate dehydratase large subunit: Atc_0640; 3-isopropylmalate/(R)-2-methylmalate dehydratase small subunit: Atc_0642. Then: (2R,3S)-3-Isopropylmalate <=> 2-Isopropylmaleate + H2O (R04001, EC 4.2.1.33). Catalysed by 3-isopropylmalate/(R)-2-methylmalate dehydratase large subunit: Atc_0640; 3-isopropylmalate/(R)-2-methylmalate dehydratase small subunit: Atc_0642.
(3) (2R,3S)-3-Isopropylmalate => 4-Methyl-2-oxopentanoate. (2R,3S)-3-Isopropylmalate + NAD+ <=> (2S)-2-Isopropyl-3-oxosuccinate + NADH + H+ (R04426, EC 1.1.1.85). Catalysed by 3-isopropylmalate dehydrogenase: Atc_2177. Then: 4-Methyl-2-oxopentanoate + CO2 <=> (2S)-2-Isopropyl-3-oxosuccinate (R01652). Non-enzymatic.

[Isoleucine biosynthesis, pyruvate => 2-oxobutanoate (module M00535, partly present)]
(1) Pyruvate => (R)-2-Methylmalate. Reaction R07399. No gene is listed for this step.
(2) (R)-2-Methylmalate => 2-Methylmaleate. (R)-2-Methylmalate <=> 2-Methylmaleate + H2O (R03896, EC 4.2.1.35). Catalysed by 3-isopropylmalate/(R)-2-methylmalate dehydratase large subunit: Atc_0640; 3-isopropylmalate/(R)-2-methylmalate dehydratase small subunit: Atc_0642.
(3) 2-Methylmaleate => D-erythro-3-Methylmalate. 2-Methylmaleate + H2O <=> D-erythro-3-Methylmalate (R03898, EC 4.2.1.35). Catalysed by 3-isopropylmalate/(R)-2-methylmalate dehydratase large subunit: Atc_0640; 3-isopropylmalate/(R)-2-methylmalate dehydratase small subunit: Atc_0642.
(4) D-erythro-3-Methylmalate => 2-Oxobutanoate. 2-Oxobutanoate + CO2 + NADH + H+ <=> D-erythro-3-Methylmalate + NAD+ (R00994, EC 1.1.1.85). Catalysed by 3-isopropylmalate dehydrogenase: Atc_2177.

[Further reactions]
- L-Threonine => 2-Oxobutanoate. L-Threonine <=> 2-Oxobutanoate + Ammonia (R00996, EC 4.3.1.19). Catalysed by threonine dehydratase: Atc_1318.
- L-Leucine <=> 4-Methyl-2-oxopentanoate. L-Leucine + 2-Oxoglutarate <=> 4-Methyl-2-oxopentanoate + L-Glutamate (R01090, EC 2.6.1.42). Catalysed by branched-chain amino acid aminotransferase: Atc_1972.

[Modules complete in this genome]
- Valine/isoleucine biosynthesis, pyruvate => valine / 2-oxobutanoate => isoleucine (M00019)
- Isoleucine biosynthesis, threonine => 2-oxobutanoate => isoleucine (M00570)
- Leucine biosynthesis, 2-oxoisovalerate => 2-oxoisocaproate (M00432)
